One subsystem of Model Exported from COBRA Toolbox (emilpaulitz/PCM), a genome-scale metabolic model of an organism or community that the file does not name: 1530 reactions and 107 genes (part 34 of 60).

926. photosystem II, EC 1.10.3.9
   2 H2O, water [chloroplast] + 4 H+, proton [chloroplast] + 4 Photon [chloroplast] + 2 Plastoquinone-9 [chloroplast] + 0.00851752 prot_G00277 [chloroplast] + 0.00847227 prot_G00279 [chloroplast] + 0.0043989 prot_G00287 [chloroplast] + 0.00585607 prot_G00307 [chloroplast] + 0.00411388 prot_G00566 [chloroplast] + 0.00354605 prot_G00567 [chloroplast] + 0.00334461 prot_G00915 [chloroplast] + 0.00721216 prot_G01119 [chloroplast] + 0.0106272 prot_G01304 [chloroplast] + 0.0170967 prot_G01597 [chloroplast] + 0.00340117 prot_G01676 [chloroplast] + 0.00884852 prot_G01678 [chloroplast] + 0.0118793 prot_G01703 [chloroplast] + 0.0266649 prot_G01705 [chloroplast] + 0.00342562 prot_P56779 [chloroplast] + 0.00150243 prot_P56781 [chloroplast] + 0.0025454 prot_P56782 [chloroplast] + 0.00239724 prot_P56790 [chloroplast] + 0.00163125 prot_P60129 [chloroplast] + 0.00139477 prot_P61839 [chloroplast] + 0.00161446 prot_P62095 [chloroplast] + 0.00152104 prot_P62100 [chloroplast] + 0.00138054 prot_P62109 [chloroplast] + 0.00172321 prot_P62113 [chloroplast] -> O2, oxygen [chloroplast] + 4 H+, proton [thylakoidLumen] + 2 Plastoquinol-9 [chloroplast]
   Genes: ATTaz_0_CG10110 and ATTaz_0_CG10250 and ATTaz_0_CG10360 and ATTaz_0_CG10560 and ATTaz_0_CG10860 and ATTaz_0_1G15460 and ATTaz_0_1G42060 and ATTaz_0_1G59500 and ATTaz_0_1G70150 and ATTaz_0_2G13910 and ATTaz_0_2G29660 and ATTaz_0_3G30370 and ATTaz_0_4G28460 and ATTaz_0_5G64940 and AtCg00070 and AtCg00080 and AtCg00220 and AtCg00300 and AtCg00550 and AtCg00560 and AtCg00570 and AtCg00580 and AtCg00690 and AtCg00700

927. photosystem II, EC 1.10.3.9
   2 H2O, water [chloroplast] + 4 H+, proton [chloroplast] + 4 Photon [chloroplast] + 2 Plastoquinone-9 [chloroplast] + 0.00851752 prot_G00277 [chloroplast] + 0.00847227 prot_G00279 [chloroplast] + 0.0043989 prot_G00287 [chloroplast] + 0.00585607 prot_G00307 [chloroplast] + 0.00411388 prot_G00566 [chloroplast] + 0.00354605 prot_G00567 [chloroplast] + 0.00334461 prot_G00915 [chloroplast] + 0.00721216 prot_G01119 [chloroplast] + 0.0106272 prot_G01304 [chloroplast] + 0.0170967 prot_G01604 [chloroplast] + 0.00340117 prot_G01624 [chloroplast] + 0.0118793 prot_G01641 [chloroplast] + 0.0266649 prot_G01705 [chloroplast] + 0.0114665 prot_G01724 [chloroplast] + 0.00342562 prot_P56779 [chloroplast] + 0.00150243 prot_P56781 [chloroplast] + 0.0025454 prot_P56782 [chloroplast] + 0.00239724 prot_P56790 [chloroplast] + 0.00163125 prot_P60129 [chloroplast] + 0.00139477 prot_P61839 [chloroplast] + 0.00161446 prot_P62095 [chloroplast] + 0.00152104 prot_P62100 [chloroplast] + 0.00138054 prot_P62109 [chloroplast] + 0.00172321 prot_P62113 [chloroplast] -> O2, oxygen [chloroplast] + 4 H+, proton [thylakoidLumen] + 2 Plastoquinol-9 [chloroplast]
   Genes: ATTaz_0_CG10050 and ATTaz_0_CG10310 and ATTaz_0_CG10360 and ATTaz_0_CG10570 and ATTaz_0_CG10850 and ATTaz_0_1G15460 and ATTaz_0_1G42060 and ATTaz_0_1G59500 and ATTaz_0_1G70150 and ATTaz_0_2G13910 and ATTaz_0_2G29660 and ATTaz_0_3G30370 and ATTaz_0_4G28460 and ATTaz_0_5G64940 and AtCg00070 and AtCg00080 and AtCg00220 and AtCg00300 and AtCg00550 and AtCg00560 and AtCg00570 and AtCg00580 and AtCg00690 and AtCg00700

928. photosystem II, EC 1.10.3.9
   2 H2O, water [chloroplast] + 4 H+, proton [chloroplast] + 4 Photon [chloroplast] + 2 Plastoquinone-9 [chloroplast] + 0.00851752 prot_G00277 [chloroplast] + 0.00847227 prot_G00279 [chloroplast] + 0.0043989 prot_G00287 [chloroplast] + 0.00585607 prot_G00307 [chloroplast] + 0.00411388 prot_G00566 [chloroplast] + 0.00354605 prot_G00567 [chloroplast] + 0.00334461 prot_G00915 [chloroplast] + 0.00721216 prot_G01119 [chloroplast] + 0.0106272 prot_G01304 [chloroplast] + 0.0170967 prot_G01597 [chloroplast] + 0.0118793 prot_G01641 [chloroplast] + 0.00340117 prot_G01676 [chloroplast] + 0.0266649 prot_G01705 [chloroplast] + 0.0114665 prot_G01724 [chloroplast] + 0.00342562 prot_P56779 [chloroplast] + 0.00150243 prot_P56781 [chloroplast] + 0.0025454 prot_P56782 [chloroplast] + 0.00239724 prot_P56790 [chloroplast] + 0.00163125 prot_P60129 [chloroplast] + 0.00139477 prot_P61839 [chloroplast] + 0.00161446 prot_P62095 [chloroplast] + 0.00152104 prot_P62100 [chloroplast] + 0.00138054 prot_P62109 [chloroplast] + 0.00172321 prot_P62113 [chloroplast] -> O2, oxygen [chloroplast] + 4 H+, proton [thylakoidLumen] + 2 Plastoquinol-9 [chloroplast]
   Genes: ATTaz_0_CG10050 and ATTaz_0_CG10310 and ATTaz_0_CG10360 and ATTaz_0_CG10560 and ATTaz_0_CG10860 and ATTaz_0_1G15460 and ATTaz_0_1G42060 and ATTaz_0_1G59500 and ATTaz_0_1G70150 and ATTaz_0_2G13910 and ATTaz_0_2G29660 and ATTaz_0_3G30370 and ATTaz_0_4G28460 and ATTaz_0_5G64940 and AtCg00070 and AtCg00080 and AtCg00220 and AtCg00300 and AtCg00550 and AtCg00560 and AtCg00570 and AtCg00580 and AtCg00690 and AtCg00700

929. photosystem II, EC 1.10.3.9
   2 H2O, water [chloroplast] + 4 H+, proton [chloroplast] + 4 Photon [chloroplast] + 2 Plastoquinone-9 [chloroplast] + 0.00851752 prot_G00277 [chloroplast] + 0.00847227 prot_G00279 [chloroplast] + 0.0043989 prot_G00287 [chloroplast] + 0.00585607 prot_G00307 [chloroplast] + 0.00411388 prot_G00566 [chloroplast] + 0.00354605 prot_G00567 [chloroplast] + 0.00334461 prot_G00915 [chloroplast] + 0.00721216 prot_G01119 [chloroplast] + 0.0106272 prot_G01304 [chloroplast] + 0.0170967 prot_G01589 [chloroplast] + 0.00340117 prot_G01624 [chloroplast] + 0.011025 prot_G01648 [chloroplast] + 0.0266649 prot_G01705 [chloroplast] + 0.0114665 prot_G01724 [chloroplast] + 0.00342562 prot_P56779 [chloroplast] + 0.00150243 prot_P56781 [chloroplast] + 0.0025454 prot_P56782 [chloroplast] + 0.00239724 prot_P56790 [chloroplast] + 0.00163125 prot_P60129 [chloroplast] + 0.00139477 prot_P61839 [chloroplast] + 0.00161446 prot_P62095 [chloroplast] + 0.00152104 prot_P62100 [chloroplast] + 0.00138054 prot_P62109 [chloroplast] + 0.00172321 prot_P62113 [chloroplast] -> O2, oxygen [chloroplast] + 4 H+, proton [thylakoidLumen] + 2 Plastoquinol-9 [chloroplast]
   Genes: ATTaz_0_CG10190 and ATTaz_0_CG10310 and ATTaz_0_CG10360 and ATTaz_0_CG10570 and ATTaz_0_CG10700 and ATTaz_0_1G15460 and ATTaz_0_1G42060 and ATTaz_0_1G59500 and ATTaz_0_1G70150 and ATTaz_0_2G13910 and ATTaz_0_2G29660 and ATTaz_0_3G30370 and ATTaz_0_4G28460 and ATTaz_0_5G64940 and AtCg00070 and AtCg00080 and AtCg00220 and AtCg00300 and AtCg00550 and AtCg00560 and AtCg00570 and AtCg00580 and AtCg00690 and AtCg00700

930. photosystem II, EC 1.10.3.9
   2 H2O, water [chloroplast] + 4 H+, proton [chloroplast] + 4 Photon [chloroplast] + 2 Plastoquinone-9 [chloroplast] + 0.00851752 prot_G00277 [chloroplast] + 0.00847227 prot_G00279 [chloroplast] + 0.0043989 prot_G00287 [chloroplast] + 0.00585607 prot_G00307 [chloroplast] + 0.00411388 prot_G00566 [chloroplast] + 0.00354605 prot_G00567 [chloroplast] + 0.00334461 prot_G00915 [chloroplast] + 0.00721216 prot_G01119 [chloroplast] + 0.0106272 prot_G01304 [chloroplast] + 0.0170967 prot_G01597 [chloroplast] + 0.00340117 prot_G01626 [chloroplast] + 0.011025 prot_G01648 [chloroplast] + 0.0266649 prot_G01705 [chloroplast] + 0.0114665 prot_G01724 [chloroplast] + 0.00342562 prot_P56779 [chloroplast] + 0.00150243 prot_P56781 [chloroplast] + 0.0025454 prot_P56782 [chloroplast] + 0.00239724 prot_P56790 [chloroplast] + 0.00163125 prot_P60129 [chloroplast] + 0.00139477 prot_P61839 [chloroplast] + 0.00161446 prot_P62095 [chloroplast] + 0.00152104 prot_P62100 [chloroplast] + 0.00138054 prot_P62109 [chloroplast] + 0.00172321 prot_P62113 [chloroplast] -> O2, oxygen [chloroplast] + 4 H+, proton [thylakoidLumen] + 2 Plastoquinol-9 [chloroplast]
   Genes: ATTaz_0_CG10190 and ATTaz_0_CG10310 and ATTaz_0_CG10360 and ATTaz_0_CG10560 and ATTaz_0_CG10710 and ATTaz_0_1G15460 and ATTaz_0_1G42060 and ATTaz_0_1G59500 and ATTaz_0_1G70150 and ATTaz_0_2G13910 and ATTaz_0_2G29660 and ATTaz_0_3G30370 and ATTaz_0_4G28460 and ATTaz_0_5G64940 and AtCg00070 and AtCg00080 and AtCg00220 and AtCg00300 and AtCg00550 and AtCg00560 and AtCg00570 and AtCg00580 and AtCg00690 and AtCg00700

931. photosystem II, EC 1.10.3.9
   2 H2O, water [chloroplast] + 4 H+, proton [chloroplast] + 4 Photon [chloroplast] + 2 Plastoquinone-9 [chloroplast] + 0.00851752 prot_G00277 [chloroplast] + 0.00847227 prot_G00279 [chloroplast] + 0.0043989 prot_G00287 [chloroplast] + 0.00585607 prot_G00307 [chloroplast] + 0.00411388 prot_G00566 [chloroplast] + 0.00354605 prot_G00567 [chloroplast] + 0.00334461 prot_G00915 [chloroplast] + 0.00721216 prot_G01119 [chloroplast] + 0.0106272 prot_G01304 [chloroplast] + 0.0170967 prot_G01589 [chloroplast] + 0.00340117 prot_G01626 [chloroplast] + 0.00884852 prot_G01678 [chloroplast] + 0.0118793 prot_G01703 [chloroplast] + 0.0266649 prot_G01705 [chloroplast] + 0.00342562 prot_P56779 [chloroplast] + 0.00150243 prot_P56781 [chloroplast] + 0.0025454 prot_P56782 [chloroplast] + 0.00239724 prot_P56790 [chloroplast] + 0.00163125 prot_P60129 [chloroplast] + 0.00139477 prot_P61839 [chloroplast] + 0.00161446 prot_P62095 [chloroplast] + 0.00152104 prot_P62100 [chloroplast] + 0.00138054 prot_P62109 [chloroplast] + 0.00172321 prot_P62113 [chloroplast] -> O2, oxygen [chloroplast] + 4 H+, proton [thylakoidLumen] + 2 Plastoquinol-9 [chloroplast]
   Genes: ATTaz_0_CG10110 and ATTaz_0_CG10250 and ATTaz_0_CG10360 and ATTaz_0_CG10700 and ATTaz_0_CG10710 and ATTaz_0_1G15460 and ATTaz_0_1G42060 and ATTaz_0_1G59500 and ATTaz_0_1G70150 and ATTaz_0_2G13910 and ATTaz_0_2G29660 and ATTaz_0_3G30370 and ATTaz_0_4G28460 and ATTaz_0_5G64940 and AtCg00070 and AtCg00080 and AtCg00220 and AtCg00300 and AtCg00550 and AtCg00560 and AtCg00570 and AtCg00580 and AtCg00690 and AtCg00700

932. photosystem II, EC 1.10.3.9
   2 H2O, water [chloroplast] + 4 H+, proton [chloroplast] + 4 Photon [chloroplast] + 2 Plastoquinone-9 [chloroplast] + 0.00847227 prot_G00279 [chloroplast] + 0.0043989 prot_G00287 [chloroplast] + 0.00585607 prot_G00307 [chloroplast] + 0.00411388 prot_G00566 [chloroplast] + 0.00354605 prot_G00567 [chloroplast] + 0.00863284 prot_G00585 [chloroplast] + 0.00334461 prot_G00915 [chloroplast] + 0.00721216 prot_G01119 [chloroplast] + 0.0106272 prot_G01304 [chloroplast] + 0.00340117 prot_G01583 [chloroplast] + 0.00884852 prot_G01678 [chloroplast] + 0.0118793 prot_G01703 [chloroplast] + 0.0266649 prot_G01705 [chloroplast] + 0.0170967 prot_G01706 [chloroplast] + 0.00342562 prot_P56779 [chloroplast] + 0.00150243 prot_P56781 [chloroplast] + 0.0025454 prot_P56782 [chloroplast] + 0.00239724 prot_P56790 [chloroplast] + 0.00163125 prot_P60129 [chloroplast] + 0.00139477 prot_P61839 [chloroplast] + 0.00161446 prot_P62095 [chloroplast] + 0.00152104 prot_P62100 [chloroplast] + 0.00138054 prot_P62109 [chloroplast] + 0.00172321 prot_P62113 [chloroplast] -> O2, oxygen [chloroplast] + 4 H+, proton [thylakoidLumen] + 2 Plastoquinol-9 [chloroplast]
   Genes: ATTaz_0_CG10110 and ATTaz_0_CG10250 and ATTaz_0_CG10360 and ATTaz_0_CG10990 and ATTaz_0_CG11080 and ATTaz_0_1G42060 and ATTaz_0_1G59500 and ATTaz_0_1G70150 and ATTaz_0_2G13910 and ATTaz_0_2G29660 and ATTaz_0_2G29860 and ATTaz_0_3G30370 and ATTaz_0_4G28460 and ATTaz_0_5G64940 and AtCg00070 and AtCg00080 and AtCg00220 and AtCg00300 and AtCg00550 and AtCg00560 and AtCg00570 and AtCg00580 and AtCg00690 and AtCg00700

933. photosystem II, EC 1.10.3.9
   2 H2O, water [chloroplast] + 4 H+, proton [chloroplast] + 4 Photon [chloroplast] + 2 Plastoquinone-9 [chloroplast] + 0.00851752 prot_G00277 [chloroplast] + 0.00847227 prot_G00279 [chloroplast] + 0.0043989 prot_G00287 [chloroplast] + 0.00585607 prot_G00307 [chloroplast] + 0.00411388 prot_G00566 [chloroplast] + 0.00354605 prot_G00567 [chloroplast] + 0.00334461 prot_G00915 [chloroplast] + 0.00721216 prot_G01119 [chloroplast] + 0.0106272 prot_G01304 [chloroplast] + 0.0170967 prot_G01589 [chloroplast] + 0.00340117 prot_G01626 [chloroplast] + 0.0118793 prot_G01641 [chloroplast] + 0.0266649 prot_G01705 [chloroplast] + 0.0114665 prot_G01724 [chloroplast] + 0.00342562 prot_P56779 [chloroplast] + 0.00150243 prot_P56781 [chloroplast] + 0.0025454 prot_P56782 [chloroplast] + 0.00239724 prot_P56790 [chloroplast] + 0.00163125 prot_P60129 [chloroplast] + 0.00139477 prot_P61839 [chloroplast] + 0.00161446 prot_P62095 [chloroplast] + 0.00152104 prot_P62100 [chloroplast] + 0.00138054 prot_P62109 [chloroplast] + 0.00172321 prot_P62113 [chloroplast] -> O2, oxygen [chloroplast] + 4 H+, proton [thylakoidLumen] + 2 Plastoquinol-9 [chloroplast]
   Genes: ATTaz_0_CG10050 and ATTaz_0_CG10310 and ATTaz_0_CG10360 and ATTaz_0_CG10700 and ATTaz_0_CG10710 and ATTaz_0_1G15460 and ATTaz_0_1G42060 and ATTaz_0_1G59500 and ATTaz_0_1G70150 and ATTaz_0_2G13910 and ATTaz_0_2G29660 and ATTaz_0_3G30370 and ATTaz_0_4G28460 and ATTaz_0_5G64940 and AtCg00070 and AtCg00080 and AtCg00220 and AtCg00300 and AtCg00550 and AtCg00560 and AtCg00570 and AtCg00580 and AtCg00690 and AtCg00700

934. photosystem II, EC 1.10.3.9
   2 H2O, water [chloroplast] + 4 H+, proton [chloroplast] + 4 Photon [chloroplast] + 2 Plastoquinone-9 [chloroplast] + 0.00851752 prot_G00277 [chloroplast] + 0.00847227 prot_G00279 [chloroplast] + 0.0043989 prot_G00287 [chloroplast] + 0.00585607 prot_G00307 [chloroplast] + 0.00411388 prot_G00566 [chloroplast] + 0.00354605 prot_G00567 [chloroplast] + 0.00334461 prot_G00915 [chloroplast] + 0.00721216 prot_G01119 [chloroplast] + 0.0106272 prot_G01304 [chloroplast] + 0.0170967 prot_G01604 [chloroplast] + 0.00340117 prot_G01624 [chloroplast] + 0.0118793 prot_G01641 [chloroplast] + 0.00884852 prot_G01678 [chloroplast] + 0.0266649 prot_G01705 [chloroplast] + 0.00342562 prot_P56779 [chloroplast] + 0.00150243 prot_P56781 [chloroplast] + 0.0025454 prot_P56782 [chloroplast] + 0.00239724 prot_P56790 [chloroplast] + 0.00163125 prot_P60129 [chloroplast] + 0.00139477 prot_P61839 [chloroplast] + 0.00161446 prot_P62095 [chloroplast] + 0.00152104 prot_P62100 [chloroplast] + 0.00138054 prot_P62109 [chloroplast] + 0.00172321 prot_P62113 [chloroplast] -> O2, oxygen [chloroplast] + 4 H+, proton [thylakoidLumen] + 2 Plastoquinol-9 [chloroplast]
   Genes: ATTaz_0_CG10050 and ATTaz_0_CG10250 and ATTaz_0_CG10360 and ATTaz_0_CG10570 and ATTaz_0_CG10850 and ATTaz_0_1G15460 and ATTaz_0_1G42060 and ATTaz_0_1G59500 and ATTaz_0_1G70150 and ATTaz_0_2G13910 and ATTaz_0_2G29660 and ATTaz_0_3G30370 and ATTaz_0_4G28460 and ATTaz_0_5G64940 and AtCg00070 and AtCg00080 and AtCg00220 and AtCg00300 and AtCg00550 and AtCg00560 and AtCg00570 and AtCg00580 and AtCg00690 and AtCg00700

935. photosystem II, EC 1.10.3.9
   2 H2O, water [chloroplast] + 4 H+, proton [chloroplast] + 4 Photon [chloroplast] + 2 Plastoquinone-9 [chloroplast] + 0.00851752 prot_G00277 [chloroplast] + 0.00847227 prot_G00279 [chloroplast] + 0.0043989 prot_G00287 [chloroplast] + 0.00585607 prot_G00307 [chloroplast] + 0.00411388 prot_G00566 [chloroplast] + 0.00354605 prot_G00567 [chloroplast] + 0.00334461 prot_G00915 [chloroplast] + 0.00721216 prot_G01119 [chloroplast] + 0.0106272 prot_G01304 [chloroplast] + 0.0170967 prot_G01597 [chloroplast] + 0.0118793 prot_G01641 [chloroplast] + 0.00340117 prot_G01676 [chloroplast] + 0.00884852 prot_G01678 [chloroplast] + 0.0266649 prot_G01705 [chloroplast] + 0.00342562 prot_P56779 [chloroplast] + 0.00150243 prot_P56781 [chloroplast] + 0.0025454 prot_P56782 [chloroplast] + 0.00239724 prot_P56790 [chloroplast] + 0.00163125 prot_P60129 [chloroplast] + 0.00139477 prot_P61839 [chloroplast] + 0.00161446 prot_P62095 [chloroplast] + 0.00152104 prot_P62100 [chloroplast] + 0.00138054 prot_P62109 [chloroplast] + 0.00172321 prot_P62113 [chloroplast] -> O2, oxygen [chloroplast] + 4 H+, proton [thylakoidLumen] + 2 Plastoquinol-9 [chloroplast]
   Genes: ATTaz_0_CG10050 and ATTaz_0_CG10250 and ATTaz_0_CG10360 and ATTaz_0_CG10560 and ATTaz_0_CG10860 and ATTaz_0_1G15460 and ATTaz_0_1G42060 and ATTaz_0_1G59500 and ATTaz_0_1G70150 and ATTaz_0_2G13910 and ATTaz_0_2G29660 and ATTaz_0_3G30370 and ATTaz_0_4G28460 and ATTaz_0_5G64940 and AtCg00070 and AtCg00080 and AtCg00220 and AtCg00300 and AtCg00550 and AtCg00560 and AtCg00570 and AtCg00580 and AtCg00690 and AtCg00700

936. photosystem II, EC 1.10.3.9
   2 H2O, water [chloroplast] + 4 H+, proton [chloroplast] + 4 Photon [chloroplast] + 2 Plastoquinone-9 [chloroplast] + 0.00851752 prot_G00277 [chloroplast] + 0.00847227 prot_G00279 [chloroplast] + 0.0043989 prot_G00287 [chloroplast] + 0.00585607 prot_G00307 [chloroplast] + 0.00411388 prot_G00566 [chloroplast] + 0.00354605 prot_G00567 [chloroplast] + 0.00334461 prot_G00915 [chloroplast] + 0.00721216 prot_G01119 [chloroplast] + 0.0106272 prot_G01304 [chloroplast] + 0.0170967 prot_G01589 [chloroplast] + 0.00340117 prot_G01624 [chloroplast] + 0.011025 prot_G01648 [chloroplast] + 0.00884852 prot_G01678 [chloroplast] + 0.0266649 prot_G01705 [chloroplast] + 0.00342562 prot_P56779 [chloroplast] + 0.00150243 prot_P56781 [chloroplast] + 0.0025454 prot_P56782 [chloroplast] + 0.00239724 prot_P56790 [chloroplast] + 0.00163125 prot_P60129 [chloroplast] + 0.00139477 prot_P61839 [chloroplast] + 0.00161446 prot_P62095 [chloroplast] + 0.00152104 prot_P62100 [chloroplast] + 0.00138054 prot_P62109 [chloroplast] + 0.00172321 prot_P62113 [chloroplast] -> O2, oxygen [chloroplast] + 4 H+, proton [thylakoidLumen] + 2 Plastoquinol-9 [chloroplast]
   Genes: ATTaz_0_CG10190 and ATTaz_0_CG10250 and ATTaz_0_CG10360 and ATTaz_0_CG10570 and ATTaz_0_CG10700 and ATTaz_0_1G15460 and ATTaz_0_1G42060 and ATTaz_0_1G59500 and ATTaz_0_1G70150 and ATTaz_0_2G13910 and ATTaz_0_2G29660 and ATTaz_0_3G30370 and ATTaz_0_4G28460 and ATTaz_0_5G64940 and AtCg00070 and AtCg00080 and AtCg00220 and AtCg00300 and AtCg00550 and AtCg00560 and AtCg00570 and AtCg00580 and AtCg00690 and AtCg00700

937. photosystem II, EC 1.10.3.9
   2 H2O, water [chloroplast] + 4 H+, proton [chloroplast] + 4 Photon [chloroplast] + 2 Plastoquinone-9 [chloroplast] + 0.00851752 prot_G00277 [chloroplast] + 0.00847227 prot_G00279 [chloroplast] + 0.0043989 prot_G00287 [chloroplast] + 0.00585607 prot_G00307 [chloroplast] + 0.00411388 prot_G00566 [chloroplast] + 0.00354605 prot_G00567 [chloroplast] + 0.00334461 prot_G00915 [chloroplast] + 0.00721216 prot_G01119 [chloroplast] + 0.0106272 prot_G01304 [chloroplast] + 0.0170967 prot_G01597 [chloroplast] + 0.00340117 prot_G01626 [chloroplast] + 0.011025 prot_G01648 [chloroplast] + 0.00884852 prot_G01678 [chloroplast] + 0.0266649 prot_G01705 [chloroplast] + 0.00342562 prot_P56779 [chloroplast] + 0.00150243 prot_P56781 [chloroplast] + 0.0025454 prot_P56782 [chloroplast] + 0.00239724 prot_P56790 [chloroplast] + 0.00163125 prot_P60129 [chloroplast] + 0.00139477 prot_P61839 [chloroplast] + 0.00161446 prot_P62095 [chloroplast] + 0.00152104 prot_P62100 [chloroplast] + 0.00138054 prot_P62109 [chloroplast] + 0.00172321 prot_P62113 [chloroplast] -> O2, oxygen [chloroplast] + 4 H+, proton [thylakoidLumen] + 2 Plastoquinol-9 [chloroplast]
   Genes: ATTaz_0_CG10190 and ATTaz_0_CG10250 and ATTaz_0_CG10360 and ATTaz_0_CG10560 and ATTaz_0_CG10710 and ATTaz_0_1G15460 and ATTaz_0_1G42060 and ATTaz_0_1G59500 and ATTaz_0_1G70150 and ATTaz_0_2G13910 and ATTaz_0_2G29660 and ATTaz_0_3G30370 and ATTaz_0_4G28460 and ATTaz_0_5G64940 and AtCg00070 and AtCg00080 and AtCg00220 and AtCg00300 and AtCg00550 and AtCg00560 and AtCg00570 and AtCg00580 and AtCg00690 and AtCg00700

938. photosystem II, EC 1.10.3.9
   2 H2O, water [chloroplast] + 4 H+, proton [chloroplast] + 4 Photon [chloroplast] + 2 Plastoquinone-9 [chloroplast] + 0.00851752 prot_G00277 [chloroplast] + 0.00847227 prot_G00279 [chloroplast] + 0.0043989 prot_G00287 [chloroplast] + 0.00585607 prot_G00307 [chloroplast] + 0.00411388 prot_G00566 [chloroplast] + 0.00354605 prot_G00567 [chloroplast] + 0.00334461 prot_G00915 [chloroplast] + 0.00721216 prot_G01119 [chloroplast] + 0.0106272 prot_G01304 [chloroplast] + 0.0170967 prot_G01589 [chloroplast] + 0.00340117 prot_G01626 [chloroplast] + 0.0118793 prot_G01641 [chloroplast] + 0.00884852 prot_G01678 [chloroplast] + 0.0266649 prot_G01705 [chloroplast] + 0.00342562 prot_P56779 [chloroplast] + 0.00150243 prot_P56781 [chloroplast] + 0.0025454 prot_P56782 [chloroplast] + 0.00239724 prot_P56790 [chloroplast] + 0.00163125 prot_P60129 [chloroplast] + 0.00139477 prot_P61839 [chloroplast] + 0.00161446 prot_P62095 [chloroplast] + 0.00152104 prot_P62100 [chloroplast] + 0.00138054 prot_P62109 [chloroplast] + 0.00172321 prot_P62113 [chloroplast] -> O2, oxygen [chloroplast] + 4 H+, proton [thylakoidLumen] + 2 Plastoquinol-9 [chloroplast]
   Genes: ATTaz_0_CG10050 and ATTaz_0_CG10250 and ATTaz_0_CG10360 and ATTaz_0_CG10700 and ATTaz_0_CG10710 and ATTaz_0_1G15460 and ATTaz_0_1G42060 and ATTaz_0_1G59500 and ATTaz_0_1G70150 and ATTaz_0_2G13910 and ATTaz_0_2G29660 and ATTaz_0_3G30370 and ATTaz_0_4G28460 and ATTaz_0_5G64940 and AtCg00070 and AtCg00080 and AtCg00220 and AtCg00300 and AtCg00550 and AtCg00560 and AtCg00570 and AtCg00580 and AtCg00690 and AtCg00700

939. photosystem II, EC 1.10.3.9
   2 H2O, water [chloroplast] + 4 H+, proton [chloroplast] + 4 Photon [chloroplast] + 2 Plastoquinone-9 [chloroplast] + 0.00851752 prot_G00277 [chloroplast] + 0.00847227 prot_G00279 [chloroplast] + 0.0043989 prot_G00287 [chloroplast] + 0.00585607 prot_G00307 [chloroplast] + 0.00411388 prot_G00566 [chloroplast] + 0.00354605 prot_G00567 [chloroplast] + 0.00334461 prot_G00915 [chloroplast] + 0.00721216 prot_G01119 [chloroplast] + 0.0106272 prot_G01304 [chloroplast] + 0.0170967 prot_G01589 [chloroplast] + 0.00340117 prot_G01624 [chloroplast] + 0.0118793 prot_G01703 [chloroplast] + 0.0266649 prot_G01705 [chloroplast] + 0.0114665 prot_G01724 [chloroplast] + 0.00342562 prot_P56779 [chloroplast] + 0.00150243 prot_P56781 [chloroplast] + 0.0025454 prot_P56782 [chloroplast] + 0.00239724 prot_P56790 [chloroplast] + 0.00163125 prot_P60129 [chloroplast] + 0.00139477 prot_P61839 [chloroplast] + 0.00161446 prot_P62095 [chloroplast] + 0.00152104 prot_P62100 [chloroplast] + 0.00138054 prot_P62109 [chloroplast] + 0.00172321 prot_P62113 [chloroplast] -> O2, oxygen [chloroplast] + 4 H+, proton [thylakoidLumen] + 2 Plastoquinol-9 [chloroplast]
   Genes: ATTaz_0_CG10110 and ATTaz_0_CG10310 and ATTaz_0_CG10360 and ATTaz_0_CG10570 and ATTaz_0_CG10700 and ATTaz_0_1G15460 and ATTaz_0_1G42060 and ATTaz_0_1G59500 and ATTaz_0_1G70150 and ATTaz_0_2G13910 and ATTaz_0_2G29660 and ATTaz_0_3G30370 and ATTaz_0_4G28460 and ATTaz_0_5G64940 and AtCg00070 and AtCg00080 and AtCg00220 and AtCg00300 and AtCg00550 and AtCg00560 and AtCg00570 and AtCg00580 and AtCg00690 and AtCg00700

940. photosystem II, EC 1.10.3.9
   2 H2O, water [chloroplast] + 4 H+, proton [chloroplast] + 4 Photon [chloroplast] + 2 Plastoquinone-9 [chloroplast] + 0.00851752 prot_G00277 [chloroplast] + 0.00847227 prot_G00279 [chloroplast] + 0.0043989 prot_G00287 [chloroplast] + 0.00585607 prot_G00307 [chloroplast] + 0.00411388 prot_G00566 [chloroplast] + 0.00354605 prot_G00567 [chloroplast] + 0.00334461 prot_G00915 [chloroplast] + 0.00721216 prot_G01119 [chloroplast] + 0.0106272 prot_G01304 [chloroplast] + 0.0170967 prot_G01597 [chloroplast] + 0.00340117 prot_G01626 [chloroplast] + 0.0118793 prot_G01703 [chloroplast] + 0.0266649 prot_G01705 [chloroplast] + 0.0114665 prot_G01724 [chloroplast] + 0.00342562 prot_P56779 [chloroplast] + 0.00150243 prot_P56781 [chloroplast] + 0.0025454 prot_P56782 [chloroplast] + 0.00239724 prot_P56790 [chloroplast] + 0.00163125 prot_P60129 [chloroplast] + 0.00139477 prot_P61839 [chloroplast] + 0.00161446 prot_P62095 [chloroplast] + 0.00152104 prot_P62100 [chloroplast] + 0.00138054 prot_P62109 [chloroplast] + 0.00172321 prot_P62113 [chloroplast] -> O2, oxygen [chloroplast] + 4 H+, proton [thylakoidLumen] + 2 Plastoquinol-9 [chloroplast]
   Genes: ATTaz_0_CG10110 and ATTaz_0_CG10310 and ATTaz_0_CG10360 and ATTaz_0_CG10560 and ATTaz_0_CG10710 and ATTaz_0_1G15460 and ATTaz_0_1G42060 and ATTaz_0_1G59500 and ATTaz_0_1G70150 and ATTaz_0_2G13910 and ATTaz_0_2G29660 and ATTaz_0_3G30370 and ATTaz_0_4G28460 and ATTaz_0_5G64940 and AtCg00070 and AtCg00080 and AtCg00220 and AtCg00300 and AtCg00550 and AtCg00560 and AtCg00570 and AtCg00580 and AtCg00690 and AtCg00700

941. photosystem II, EC 1.10.3.9
   2 H2O, water [chloroplast] + 4 H+, proton [chloroplast] + 4 Photon [chloroplast] + 2 Plastoquinone-9 [chloroplast] + 0.00851752 prot_G00277 [chloroplast] + 0.00847227 prot_G00279 [chloroplast] + 0.0043989 prot_G00287 [chloroplast] + 0.00585607 prot_G00307 [chloroplast] + 0.00411388 prot_G00566 [chloroplast] + 0.00354605 prot_G00567 [chloroplast] + 0.00334461 prot_G00915 [chloroplast] + 0.00721216 prot_G01119 [chloroplast] + 0.0106272 prot_G01304 [chloroplast] + 0.0170967 prot_G01597 [chloroplast] + 0.00340117 prot_G01624 [chloroplast] + 0.011025 prot_G01648 [chloroplast] + 0.0266649 prot_G01705 [chloroplast] + 0.0114665 prot_G01724 [chloroplast] + 0.00342562 prot_P56779 [chloroplast] + 0.00150243 prot_P56781 [chloroplast] + 0.0025454 prot_P56782 [chloroplast] + 0.00239724 prot_P56790 [chloroplast] + 0.00163125 prot_P60129 [chloroplast] + 0.00139477 prot_P61839 [chloroplast] + 0.00161446 prot_P62095 [chloroplast] + 0.00152104 prot_P62100 [chloroplast] + 0.00138054 prot_P62109 [chloroplast] + 0.00172321 prot_P62113 [chloroplast] -> O2, oxygen [chloroplast] + 4 H+, proton [thylakoidLumen] + 2 Plastoquinol-9 [chloroplast]
   Genes: ATTaz_0_CG10190 and ATTaz_0_CG10310 and ATTaz_0_CG10360 and ATTaz_0_CG10560 and ATTaz_0_CG10570 and ATTaz_0_1G15460 and ATTaz_0_1G42060 and ATTaz_0_1G59500 and ATTaz_0_1G70150 and ATTaz_0_2G13910 and ATTaz_0_2G29660 and ATTaz_0_3G30370 and ATTaz_0_4G28460 and ATTaz_0_5G64940 and AtCg00070 and AtCg00080 and AtCg00220 and AtCg00300 and AtCg00550 and AtCg00560 and AtCg00570 and AtCg00580 and AtCg00690 and AtCg00700

942. photosystem II, EC 1.10.3.9
   2 H2O, water [chloroplast] + 4 H+, proton [chloroplast] + 4 Photon [chloroplast] + 2 Plastoquinone-9 [chloroplast] + 0.00851752 prot_G00277 [chloroplast] + 0.00847227 prot_G00279 [chloroplast] + 0.0043989 prot_G00287 [chloroplast] + 0.00585607 prot_G00307 [chloroplast] + 0.00411388 prot_G00566 [chloroplast] + 0.00354605 prot_G00567 [chloroplast] + 0.00334461 prot_G00915 [chloroplast] + 0.00721216 prot_G01119 [chloroplast] + 0.0106272 prot_G01304 [chloroplast] + 0.0170967 prot_G01589 [chloroplast] + 0.00340117 prot_G01624 [chloroplast] + 0.00884852 prot_G01678 [chloroplast] + 0.0118793 prot_G01703 [chloroplast] + 0.0266649 prot_G01705 [chloroplast] + 0.00342562 prot_P56779 [chloroplast] + 0.00150243 prot_P56781 [chloroplast] + 0.0025454 prot_P56782 [chloroplast] + 0.00239724 prot_P56790 [chloroplast] + 0.00163125 prot_P60129 [chloroplast] + 0.00139477 prot_P61839 [chloroplast] + 0.00161446 prot_P62095 [chloroplast] + 0.00152104 prot_P62100 [chloroplast] + 0.00138054 prot_P62109 [chloroplast] + 0.00172321 prot_P62113 [chloroplast] -> O2, oxygen [chloroplast] + 4 H+, proton [thylakoidLumen] + 2 Plastoquinol-9 [chloroplast]
   Genes: ATTaz_0_CG10110 and ATTaz_0_CG10250 and ATTaz_0_CG10360 and ATTaz_0_CG10570 and ATTaz_0_CG10700 and ATTaz_0_1G15460 and ATTaz_0_1G42060 and ATTaz_0_1G59500 and ATTaz_0_1G70150 and ATTaz_0_2G13910 and ATTaz_0_2G29660 and ATTaz_0_3G30370 and ATTaz_0_4G28460 and ATTaz_0_5G64940 and AtCg00070 and AtCg00080 and AtCg00220 and AtCg00300 and AtCg00550 and AtCg00560 and AtCg00570 and AtCg00580 and AtCg00690 and AtCg00700

943. photosystem II, EC 1.10.3.9
   2 H2O, water [chloroplast] + 4 H+, proton [chloroplast] + 4 Photon [chloroplast] + 2 Plastoquinone-9 [chloroplast] + 0.00847227 prot_G00279 [chloroplast] + 0.0043989 prot_G00287 [chloroplast] + 0.00585607 prot_G00307 [chloroplast] + 0.00411388 prot_G00566 [chloroplast] + 0.00354605 prot_G00567 [chloroplast] + 0.00863284 prot_G00585 [chloroplast] + 0.00334461 prot_G00915 [chloroplast] + 0.00721216 prot_G01119 [chloroplast] + 0.0106272 prot_G01304 [chloroplast] + 0.00340117 prot_G01583 [chloroplast] + 0.0118793 prot_G01641 [chloroplast] + 0.0266649 prot_G01705 [chloroplast] + 0.0170967 prot_G01706 [chloroplast] + 0.0114665 prot_G01724 [chloroplast] + 0.00342562 prot_P56779 [chloroplast] + 0.00150243 prot_P56781 [chloroplast] + 0.0025454 prot_P56782 [chloroplast] + 0.00239724 prot_P56790 [chloroplast] + 0.00163125 prot_P60129 [chloroplast] + 0.00139477 prot_P61839 [chloroplast] + 0.00161446 prot_P62095 [chloroplast] + 0.00152104 prot_P62100 [chloroplast] + 0.00138054 prot_P62109 [chloroplast] + 0.00172321 prot_P62113 [chloroplast] -> O2, oxygen [chloroplast] + 4 H+, proton [thylakoidLumen] + 2 Plastoquinol-9 [chloroplast]
   Genes: ATTaz_0_CG10050 and ATTaz_0_CG10310 and ATTaz_0_CG10360 and ATTaz_0_CG10990 and ATTaz_0_CG11080 and ATTaz_0_1G42060 and ATTaz_0_1G59500 and ATTaz_0_1G70150 and ATTaz_0_2G13910 and ATTaz_0_2G29660 and ATTaz_0_2G29860 and ATTaz_0_3G30370 and ATTaz_0_4G28460 and ATTaz_0_5G64940 and AtCg00070 and AtCg00080 and AtCg00220 and AtCg00300 and AtCg00550 and AtCg00560 and AtCg00570 and AtCg00580 and AtCg00690 and AtCg00700

944. photosystem II, EC 1.10.3.9
   2 H2O, water [chloroplast] + 4 H+, proton [chloroplast] + 4 Photon [chloroplast] + 2 Plastoquinone-9 [chloroplast] + 0.00851752 prot_G00277 [chloroplast] + 0.00847227 prot_G00279 [chloroplast] + 0.0043989 prot_G00287 [chloroplast] + 0.00585607 prot_G00307 [chloroplast] + 0.00411388 prot_G00566 [chloroplast] + 0.00354605 prot_G00567 [chloroplast] + 0.00334461 prot_G00915 [chloroplast] + 0.00721216 prot_G01119 [chloroplast] + 0.0106272 prot_G01304 [chloroplast] + 0.0170967 prot_G01597 [chloroplast] + 0.00340117 prot_G01626 [chloroplast] + 0.00884852 prot_G01678 [chloroplast] + 0.0118793 prot_G01703 [chloroplast] + 0.0266649 prot_G01705 [chloroplast] + 0.00342562 prot_P56779 [chloroplast] + 0.00150243 prot_P56781 [chloroplast] + 0.0025454 prot_P56782 [chloroplast] + 0.00239724 prot_P56790 [chloroplast] + 0.00163125 prot_P60129 [chloroplast] + 0.00139477 prot_P61839 [chloroplast] + 0.00161446 prot_P62095 [chloroplast] + 0.00152104 prot_P62100 [chloroplast] + 0.00138054 prot_P62109 [chloroplast] + 0.00172321 prot_P62113 [chloroplast] -> O2, oxygen [chloroplast] + 4 H+, proton [thylakoidLumen] + 2 Plastoquinol-9 [chloroplast]
   Genes: ATTaz_0_CG10110 and ATTaz_0_CG10250 and ATTaz_0_CG10360 and ATTaz_0_CG10560 and ATTaz_0_CG10710 and ATTaz_0_1G15460 and ATTaz_0_1G42060 and ATTaz_0_1G59500 and ATTaz_0_1G70150 and ATTaz_0_2G13910 and ATTaz_0_2G29660 and ATTaz_0_3G30370 and ATTaz_0_4G28460 and ATTaz_0_5G64940 and AtCg00070 and AtCg00080 and AtCg00220 and AtCg00300 and AtCg00550 and AtCg00560 and AtCg00570 and AtCg00580 and AtCg00690 and AtCg00700

945. photosystem II, EC 1.10.3.9
   2 H2O, water [chloroplast] + 4 H+, proton [chloroplast] + 4 Photon [chloroplast] + 2 Plastoquinone-9 [chloroplast] + 0.00851752 prot_G00277 [chloroplast] + 0.00847227 prot_G00279 [chloroplast] + 0.0043989 prot_G00287 [chloroplast] + 0.00585607 prot_G00307 [chloroplast] + 0.00411388 prot_G00566 [chloroplast] + 0.00354605 prot_G00567 [chloroplast] + 0.00334461 prot_G00915 [chloroplast] + 0.00721216 prot_G01119 [chloroplast] + 0.0106272 prot_G01304 [chloroplast] + 0.0170967 prot_G01589 [chloroplast] + 0.00340117 prot_G01624 [chloroplast] + 0.0118793 prot_G01641 [chloroplast] + 0.0266649 prot_G01705 [chloroplast] + 0.0114665 prot_G01724 [chloroplast] + 0.00342562 prot_P56779 [chloroplast] + 0.00150243 prot_P56781 [chloroplast] + 0.0025454 prot_P56782 [chloroplast] + 0.00239724 prot_P56790 [chloroplast] + 0.00163125 prot_P60129 [chloroplast] + 0.00139477 prot_P61839 [chloroplast] + 0.00161446 prot_P62095 [chloroplast] + 0.00152104 prot_P62100 [chloroplast] + 0.00138054 prot_P62109 [chloroplast] + 0.00172321 prot_P62113 [chloroplast] -> O2, oxygen [chloroplast] + 4 H+, proton [thylakoidLumen] + 2 Plastoquinol-9 [chloroplast]
   Genes: ATTaz_0_CG10050 and ATTaz_0_CG10310 and ATTaz_0_CG10360 and ATTaz_0_CG10570 and ATTaz_0_CG10700 and ATTaz_0_1G15460 and ATTaz_0_1G42060 and ATTaz_0_1G59500 and ATTaz_0_1G70150 and ATTaz_0_2G13910 and ATTaz_0_2G29660 and ATTaz_0_3G30370 and ATTaz_0_4G28460 and ATTaz_0_5G64940 and AtCg00070 and AtCg00080 and AtCg00220 and AtCg00300 and AtCg00550 and AtCg00560 and AtCg00570 and AtCg00580 and AtCg00690 and AtCg00700

946. photosystem II, EC 1.10.3.9
   2 H2O, water [chloroplast] + 4 H+, proton [chloroplast] + 4 Photon [chloroplast] + 2 Plastoquinone-9 [chloroplast] + 0.00851752 prot_G00277 [chloroplast] + 0.00847227 prot_G00279 [chloroplast] + 0.0043989 prot_G00287 [chloroplast] + 0.00585607 prot_G00307 [chloroplast] + 0.00411388 prot_G00566 [chloroplast] + 0.00354605 prot_G00567 [chloroplast] + 0.00334461 prot_G00915 [chloroplast] + 0.00721216 prot_G01119 [chloroplast] + 0.0106272 prot_G01304 [chloroplast] + 0.0170967 prot_G01597 [chloroplast] + 0.00340117 prot_G01626 [chloroplast] + 0.0118793 prot_G01641 [chloroplast] + 0.0266649 prot_G01705 [chloroplast] + 0.0114665 prot_G01724 [chloroplast] + 0.00342562 prot_P56779 [chloroplast] + 0.00150243 prot_P56781 [chloroplast] + 0.0025454 prot_P56782 [chloroplast] + 0.00239724 prot_P56790 [chloroplast] + 0.00163125 prot_P60129 [chloroplast] + 0.00139477 prot_P61839 [chloroplast] + 0.00161446 prot_P62095 [chloroplast] + 0.00152104 prot_P62100 [chloroplast] + 0.00138054 prot_P62109 [chloroplast] + 0.00172321 prot_P62113 [chloroplast] -> O2, oxygen [chloroplast] + 4 H+, proton [thylakoidLumen] + 2 Plastoquinol-9 [chloroplast]
   Genes: ATTaz_0_CG10050 and ATTaz_0_CG10310 and ATTaz_0_CG10360 and ATTaz_0_CG10560 and ATTaz_0_CG10710 and ATTaz_0_1G15460 and ATTaz_0_1G42060 and ATTaz_0_1G59500 and ATTaz_0_1G70150 and ATTaz_0_2G13910 and ATTaz_0_2G29660 and ATTaz_0_3G30370 and ATTaz_0_4G28460 and ATTaz_0_5G64940 and AtCg00070 and AtCg00080 and AtCg00220 and AtCg00300 and AtCg00550 and AtCg00560 and AtCg00570 and AtCg00580 and AtCg00690 and AtCg00700

947. photosystem II, EC 1.10.3.9
   2 H2O, water [chloroplast] + 4 H+, proton [chloroplast] + 4 Photon [chloroplast] + 2 Plastoquinone-9 [chloroplast] + 0.00851752 prot_G00277 [chloroplast] + 0.00847227 prot_G00279 [chloroplast] + 0.0043989 prot_G00287 [chloroplast] + 0.00585607 prot_G00307 [chloroplast] + 0.00411388 prot_G00566 [chloroplast] + 0.00354605 prot_G00567 [chloroplast] + 0.00334461 prot_G00915 [chloroplast] + 0.00721216 prot_G01119 [chloroplast] + 0.0106272 prot_G01304 [chloroplast] + 0.0170967 prot_G01597 [chloroplast] + 0.00340117 prot_G01624 [chloroplast] + 0.011025 prot_G01648 [chloroplast] + 0.00884852 prot_G01678 [chloroplast] + 0.0266649 prot_G01705 [chloroplast] + 0.00342562 prot_P56779 [chloroplast] + 0.00150243 prot_P56781 [chloroplast] + 0.0025454 prot_P56782 [chloroplast] + 0.00239724 prot_P56790 [chloroplast] + 0.00163125 prot_P60129 [chloroplast] + 0.00139477 prot_P61839 [chloroplast] + 0.00161446 prot_P62095 [chloroplast] + 0.00152104 prot_P62100 [chloroplast] + 0.00138054 prot_P62109 [chloroplast] + 0.00172321 prot_P62113 [chloroplast] -> O2, oxygen [chloroplast] + 4 H+, proton [thylakoidLumen] + 2 Plastoquinol-9 [chloroplast]
   Genes: ATTaz_0_CG10190 and ATTaz_0_CG10250 and ATTaz_0_CG10360 and ATTaz_0_CG10560 and ATTaz_0_CG10570 and ATTaz_0_1G15460 and ATTaz_0_1G42060 and ATTaz_0_1G59500 and ATTaz_0_1G70150 and ATTaz_0_2G13910 and ATTaz_0_2G29660 and ATTaz_0_3G30370 and ATTaz_0_4G28460 and ATTaz_0_5G64940 and AtCg00070 and AtCg00080 and AtCg00220 and AtCg00300 and AtCg00550 and AtCg00560 and AtCg00570 and AtCg00580 and AtCg00690 and AtCg00700

948. photosystem II, EC 1.10.3.9
   2 H2O, water [chloroplast] + 4 H+, proton [chloroplast] + 4 Photon [chloroplast] + 2 Plastoquinone-9 [chloroplast] + 0.00851752 prot_G00277 [chloroplast] + 0.00847227 prot_G00279 [chloroplast] + 0.0043989 prot_G00287 [chloroplast] + 0.00585607 prot_G00307 [chloroplast] + 0.00411388 prot_G00566 [chloroplast] + 0.00354605 prot_G00567 [chloroplast] + 0.00334461 prot_G00915 [chloroplast] + 0.00721216 prot_G01119 [chloroplast] + 0.0106272 prot_G01304 [chloroplast] + 0.0170967 prot_G01589 [chloroplast] + 0.00340117 prot_G01624 [chloroplast] + 0.0118793 prot_G01641 [chloroplast] + 0.00884852 prot_G01678 [chloroplast] + 0.0266649 prot_G01705 [chloroplast] + 0.00342562 prot_P56779 [chloroplast] + 0.00150243 prot_P56781 [chloroplast] + 0.0025454 prot_P56782 [chloroplast] + 0.00239724 prot_P56790 [chloroplast] + 0.00163125 prot_P60129 [chloroplast] + 0.00139477 prot_P61839 [chloroplast] + 0.00161446 prot_P62095 [chloroplast] + 0.00152104 prot_P62100 [chloroplast] + 0.00138054 prot_P62109 [chloroplast] + 0.00172321 prot_P62113 [chloroplast] -> O2, oxygen [chloroplast] + 4 H+, proton [thylakoidLumen] + 2 Plastoquinol-9 [chloroplast]
   Genes: ATTaz_0_CG10050 and ATTaz_0_CG10250 and ATTaz_0_CG10360 and ATTaz_0_CG10570 and ATTaz_0_CG10700 and ATTaz_0_1G15460 and ATTaz_0_1G42060 and ATTaz_0_1G59500 and ATTaz_0_1G70150 and ATTaz_0_2G13910 and ATTaz_0_2G29660 and ATTaz_0_3G30370 and ATTaz_0_4G28460 and ATTaz_0_5G64940 and AtCg00070 and AtCg00080 and AtCg00220 and AtCg00300 and AtCg00550 and AtCg00560 and AtCg00570 and AtCg00580 and AtCg00690 and AtCg00700

Subsystem: Lightreactions